One subsystem of Path2Models BMID000000142010, a genome-scale metabolic model of Rhizobium etli (strain CIAT 652): 1 reaction and 5 genes.
The model assigns no subsystems; reactions are grouped by the KEGG pathway of their KEGG reaction, so a group may be only a fragment of its pathway. Arrows are two-way because the pipeline did not curate directions.

- H(+) + malonyl-CoA(5-) + ADP + phosphate <=> acetyl-CoA(4-) + ATP + bicarbonate in the intracellular. Acetyl-CoA:carbon-dioxide ligase (ADP-forming) (EC 6.4.1.2), encoded by RHECIAT_CH0000024 or RHECIAT_CH0001955 or RHECIAT_CH0001956 or RHECIAT_CH0004099 or RHECIAT_CH0003763.

Genes: RHECIAT_CH0000024, RHECIAT_CH0001955, RHECIAT_CH0001956, RHECIAT_CH0004099, RHECIAT_CH0003763

Subsystem: Aflatoxin biosynthesis